# Taurine and hypotaurine metabolism - Neisseria meningitidis NZ-05/33 (serogroup B)
KEGG pathway nmz00430
Organism: Neisseria meningitidis NZ-05/33 (serogroup B) (Prokaryotes > Bacteria > Betaproteobacteria > Neisseria)
Derived from the reference map by orthology, which does not show that the pathway is active here.
Class: Metabolism > Metabolism of other amino acids

## Phosphate acetyltransferase-acetate kinase pathway, acetyl-CoA => acetate (module M00579, complete in this genome)
1) Acetyl-CoA <=> Acetyl phosphate. Acetyl-CoA + Orthophosphate <=> CoA + Acetyl phosphate (R00230, EC 2.3.1.8). Catalysed by phosphate acetyltransferase: pta (NMBNZ0533_0674).
2) Acetyl phosphate <=> Acetate. ATP + Acetate <=> ADP + Acetyl phosphate (R00315, EC 2.7.2.1). Catalysed by acetate kinase: NMBNZ0533_1494, ackA (NMBNZ0533_1814).

## Further reactions
* L-Glutamate => 2-Oxoglutarate. L-Glutamate + NAD+ + H2O <=> 2-Oxoglutarate + Ammonia + NADH + H+ (R00243, EC 1.4.1.2). Catalysed by glutamate dehydrogenase: gluD (NMBNZ0533_1454).
* Taurine => 5-L-Glutamyl-taurine. (5-L-Glutamyl)-peptide + Taurine <=> Peptide + 5-L-Glutamyl-taurine (R01687, EC 2.3.2.2). Catalysed by gamma-glutamyltranspeptidase / glutathione hydrolase: ggt (NMBNZ0533_1081).

## Modules complete in this genome
* Phosphate acetyltransferase-acetate kinase pathway, acetyl-CoA => acetate (M00579)
